One subsystem of Gut microbiome atlas model msp_0477, a genome-scale metabolic model of Firmicutes bacterium CAG:83 (metagenomic species pangenome msp_0477): 9 reactions.
The model file names no subsystems; reactions are grouped by the subsystem or pathway that their identifiers have in BiGG, VMH, KEGG or MetaCyc, so a group may be only a fragment of its pathway.

1. UDPglucose 4-epimerase, EC 5.1.3.2
   UDP-glucose ⇌ UDP-galactose  (cytosol)

2. alpha-D-Glucoside glucohydrolase, EC 3.2.1.20, 3.2.1.26, 3.2.1.48
   H2O + Sucrose → D-Glucose + D-Fructose  (cytosol)

3. ATP:D-galactose 1-phosphotransferase, EC 2.7.1.6
   ATP + Galactose → ADP + D-Galactose 1-phosphate  (cytosol)

4. D-Galactonate hydro-lyase, EC 4.2.1.6
   D-Galactonate → H2O + 2-Dehydro-3-deoxy-D-galactonate  (cytosol)

5. ATP:D-tagatose-6-phosphate 1-phosphotransferase, EC 2.7.1.11, 2.7.1.144, 2.7.1.145, 2.7.1.56
   ATP + D-Tagatose 6-phosphate → ADP + D-Tagatose 1,6-biphosphate  (cytosol)

6. ITP:D-Tagatose 6-phosphate 1-phosphotransferase, EC 2.7.1.11
   ITP + D-Tagatose 6-phosphate ⇌ IDP + D-Tagatose 1,6-biphosphate  (cytosol)

7. CTP:D-Tagatose 6-phosphate 1-phosphotransferase, EC 2.7.1.11
   CTP + D-Tagatose 6-phosphate → CDP + D-Tagatose 1,6-biphosphate  (cytosol)

8. UTP:D-Tagatose 6-phosphate 1-phosphotransferase, EC 2.7.1.11
   UTP + D-Tagatose 6-phosphate → UDP + D-Tagatose 1,6-biphosphate  (cytosol)

9. Protein-N(pai)-phosphohistidine:sugar N(pai)-phosphotransferase, EC 2.7.1.69
   H+ + Dulcose + Protein N-pros-phosphohistidine → Galactitol 1-phosphate + Protein histidine  (cytosol)

Subsystem: Galactose metabolism